AGORA2 Bacillus cereus VD014: Vitamin B6 metabolism
Organism: Bacillus cereus VD014
8 reactions and 10 genes.

1. Erythronate 4-phosphate (4per) dehydrogenase (PERD), EC 1.1.1.290
   4-Phospho-D-erythronate + NAD+ <-> H+ + NADH + 2-Oxo-3-hydroxy-4-phosphobutanoate  (cytosol)
   Genes: 1053223.3.3021_4.peg

2. O-Phospho-4-hydroxy-L-threonine:2-oxoglutarate aminotransferase (OHPBAT), EC 2.6.1.52
   L-glutamate + 2-Oxo-3-hydroxy-4-phosphobutanoate <-> 2-Oxoglutarate + O-Phospho-4-hydroxy-L-threonine  (cytosol)
   Genes: 1053223.3.3022.peg

3. 4-Hydroxy-L-threonine synthase (4HTHRS), EC 4.2.3.1
   H2O + O-Phospho-4-hydroxy-L-threonine -> 4-Hydroxy-L-threonine + phosphate  (cytosol)
   Genes: WP_000276435.1 or IIA_RS08830

4. Pyridoxine biosynthesis glutamine amidotransferase (PLPS), EC 2.4.2.-
   Glyceraldehyde 3-phosphate + L-glutamine + D-ribulose 5-phosphate(2-) -> L-glutamate + 3 H2O + H+ + phosphate + Pyridoxal 5-phosphate  (cytosol)
   Genes: IIA_RS26390 or IIA_RS26385

5. Pyridoxamine Kinase (PYDAMK), EC 2.7.1.35
   ATP + Pyridoxamine -> ADP + H+ + Pyridoxamine 5-phosphate  (cytosol)
   Genes: IIA_RS08835 or WP_000612100.1

6. Pyridoxal Dehydrogenase (PYDXDH), EC 1.2.3.8
   H2O + O2 + Pyridoxal -> 4-pyridoxate + Hydrogen peroxide  (cytosol)
   Genes: WP_000085128.1

7. Pyridoxal Kinase (PYDXK), EC 2.7.1.35
   ATP + Pyridoxal -> ADP + H+ + Pyridoxal 5-phosphate  (cytosol)
   Genes: 1053223.3.5178_12.peg

8. Pyridoxine Kinase (PYDXNK), EC 2.7.1.35
   ATP + Pyridoxine -> ADP + H+ + Pyridoxine 5-phosphate  (cytosol)
   Genes: WP_000612100.1 or IIA_RS08835